KBase model GCF_000146505.1: Fatty acid biosynthesis
Organism: Fibrobacter succinogenes subsp. succinogenes S85
22 reactions and 13 genes.
The model file names no subsystems; reactions are grouped by the subsystem or pathway that their identifiers have in BiGG, VMH, KEGG or MetaCyc, so a group may be only a fragment of its pathway.

1. biotin-carboxyl-carrier-protein:carbon-dioxide ligase (ADP-forming), EC 6.3.4.14
   ATP + H2CO3 + Holo-[carboxylase] <=> ADP + Phosphate + H+ + Carboxybiotin-carboxyl-carrier protein  (cytosol)
   Genes: FSU_RS11490
   KEGG R04385

2. [Acyl-carrier-protein] acetyltransferase
   CoA + H+ + hexadecanoyl-acp <=> Palmitoyl-CoA + ACP  (cytosol)
   Genes: FSU_RS00290

3. Malonyl-CoA:[acyl-carrier-protein] S-malonyltransferase, EC 2.3.1.39, 2.3.1.85, 2.3.1.86
   H+ + Malonyl-CoA + ACP <=> CoA + Malonyl-acyl-carrierprotein-  (cytosol)
   Genes: FSU_RS00290
   KEGG R01626

4. butyryl-[acyl-carrier protein]:malonyl-[acyl-carrier-protein] C-acyltransferase (decarboxylating), EC 2.3.1.179, 2.3.1.180, 2.3.1.41
   Butyryl-ACP + Malonyl-acyl-carrierprotein- => CO2 + 3-Oxohexanoyl-[acp] + ACP  (cytosol)
   Genes: FSU_RS00300 and FSU_RS01400 and FSU_RS01605
   KEGG R04952

5. (3R)-3-Hydroxyhexanoyl-[acyl-carrier-protein]:NADP+ oxidoreductase, EC 1.1.1.100, 2.3.1.85, 2.3.1.86
   NADP + D-3-Hydroxyhexanoyl-[acp] <=> NADPH + 3-Oxohexanoyl-[acp]  (cytosol)
   Genes: FSU_RS05005 and FSU_RS00305 and FSU_RS03460 and FSU_RS12065
   KEGG R04953

6. acetyl-CoA:[acyl-carrier-protein] S-acetyltransferase, EC 2.3.1.179, 2.3.1.180, 2.3.1.38
   Acetyl-CoA + ACP <=> CoA + Acetyl-ACP  (cytosol)
   Genes: FSU_RS00300 and FSU_RS01400 and FSU_RS01605
   KEGG R01624

7. Acyl-[acyl-carrier-protein]:malonyl-[acyl-carrier-protein] C-acyltransferase (decarboxylating), EC 2.3.1.179, 2.3.1.180, 2.3.1.41
   Malonyl-acyl-carrierprotein- + Acetyl-ACP => CO2 + Acetoacetyl-ACP + ACP  (cytosol)
   Genes: FSU_RS00300 and FSU_RS01400 and FSU_RS01605
   KEGG R04355

8. (3R)-3-Hydroxybutanoyl-[acyl-carrier protein]:NADP+ oxidoreductase, EC 1.1.1.100, 2.3.1.85, 2.3.1.86
   NADP + (R)-3-Hydroxybutanoyl-[acyl-carrier protein] <=> NADPH + Acetoacetyl-ACP  (cytosol)
   Genes: FSU_RS05005 and FSU_RS00305 and FSU_RS03460 and FSU_RS12065
   KEGG R04533

9. fatty-acyl-ACP synthase (n-C14:0ACP), mitochondrial
   H2O + 2 NADP + CO2 + Myristoyl-ACP + ACP => 2 NADPH + 2 H+ + Dodecanoyl-ACP + Malonyl-acyl-carrierprotein-  (cytosol)

10. dodecanoyl-[acyl-carrier-protein]:malonyl-[acyl-carrier-protein] C-acyltransferase (decarboxylating), EC 2.3.1.179, 2.3.1.180, 2.3.1.41
   Dodecanoyl-ACP + Malonyl-acyl-carrierprotein- => CO2 + 3-oxotetradecanoyl-acp + ACP  (cytosol)
   Genes: FSU_RS00300 and FSU_RS01400 and FSU_RS01605
   KEGG R04726

11. (3R)-3-Hydroxytetradecanoyl-[acyl-carrier-protein]:NADP+ oxidoreductase, EC 1.1.1.100, 2.3.1.85, 2.3.1.86
   NADP + HMA <=> NADPH + 3-oxotetradecanoyl-acp  (cytosol)
   Genes: FSU_RS05005 and FSU_RS00305 and FSU_RS03460 and FSU_RS12065
   KEGG R04566

12. hexanoyl-[acyl-carrier protein]:malonyl-[acyl-carrier-protein] C-acyltransferase (decarboxylating), EC 2.3.1.179, 2.3.1.180, 2.3.1.41
   H+ + Hexanoyl-ACP + Malonyl-acyl-carrierprotein- => CO2 + 3-oxooctanoyl-acp + ACP  (cytosol)
   Genes: FSU_RS00300 and FSU_RS01400 and FSU_RS01605
   KEGG R04957

13. (3R)-3-Hydroxyoctanoyl-[acyl-carrier-protein]:NADP+ oxidoreductase, EC 1.1.1.100, 2.3.1.85, 2.3.1.86
   NADP + (R)-3-Hydroxyoctanoyl-[acyl-carrier protein] <=> NADPH + H+ + 3-oxooctanoyl-acp  (cytosol)
   Genes: FSU_RS05005 and FSU_RS00305 and FSU_RS03460 and FSU_RS12065
   KEGG R04536

14. Decanoyl-[acyl-carrier protein]:malonyl-[acyl-carrier-protein] C-acyltransferase (decarboxylating), EC 2.3.1.179, 2.3.1.180, 2.3.1.41
   Decanoyl-ACP + Malonyl-acyl-carrierprotein- => CO2 + 3-oxododecanoyl-acp + ACP  (cytosol)
   Genes: FSU_RS00300 and FSU_RS01400 and FSU_RS01605
   KEGG R04963

15. (3R)-3-Hydroxydodecanoyl-[acyl-carrier-protein]:NADP+ oxidoreductase, EC 1.1.1.100, 2.3.1.85, 2.3.1.86
   NADP + D-3-Hydroxydodecanoyl-[acp] <=> NADPH + 3-oxododecanoyl-acp  (cytosol)
   Genes: FSU_RS12065 and FSU_RS00305 and FSU_RS03460 and FSU_RS05005
   KEGG R04964

16. Tetradecanoyl-[acyl-carrier protein]:malonyl-[acyl-carrier-protein] C-acyltransferase (decarboxylating), EC 2.3.1.179, 2.3.1.180, 2.3.1.41
   Myristoyl-ACP + Malonyl-acyl-carrierprotein- => CO2 + 3-oxohexadecanoyl-acp + ACP  (cytosol)
   Genes: FSU_RS00300 and FSU_RS01400 and FSU_RS01605
   KEGG R04968

17. (3R)-3-Hydroxypalmitoyl-[acyl-carrier-protein]:NADP+ oxidoreductase, EC 1.1.1.100, 2.3.1.85, 2.3.1.86
   NADP + R-3-hydroxypalmitoyl-acyl-carrierprotein- <=> NADPH + 3-oxohexadecanoyl-acp  (cytosol)
   Genes: FSU_RS05005 and FSU_RS00305 and FSU_RS03460 and FSU_RS12065
   KEGG R04543

18. Octanoyl-[acyl-carrier protein]:malonyl-[acyl-carrier-protein] C-acyltransferase (decarboxylating), EC 2.3.1.179, 2.3.1.180, 2.3.1.41
   Octanoyl-ACP + Malonyl-acyl-carrierprotein- => CO2 + 3-oxodecanoyl-acp + ACP  (cytosol)
   Genes: FSU_RS00300 and FSU_RS01400 and FSU_RS01605
   KEGG R04960

19. (3R)-3-Hydroxydecanoyl-[acyl-carrier-protein]:NADP+ oxidoreductase, EC 1.1.1.100, 2.3.1.85, 2.3.1.86
   NADP + (R)-3-Hydroxydecanoyl-[acyl-carrier protein] <=> NADPH + H+ + 3-oxodecanoyl-acp  (cytosol)
   Genes: FSU_RS05005 and FSU_RS00305 and FSU_RS03460 and FSU_RS12065
   KEGG R04534

20. fatty-acid--CoA ligase (hexadecenoate), peroxisomal
   ATP + CoA + hexadecenoate => PPi + AMP + Hexadecenoyl-CoA  (cytosol)
   Genes: FSU_RS00255 and FSU_RS02815 and FSU_RS05175 and FSU_RS14015

21. Palmitate:CoA ligase (AMP-forming), EC 6.2.1.3
   ATP + CoA + Palmitate => PPi + AMP + H+ + Palmitoyl-CoA  (cytosol)
   Genes: FSU_RS00255 and FSU_RS14015 and FSU_RS05175 and FSU_RS02815
   KEGG R01280

22. Myristicoyl-CoA desaturase (n-C14:0CoA -> n-C14:1CoA)
   2 H2O + NADP + Tetradecenoyl-CoA => NADPH + O2 + 2 H+ + Myristoyl-CoA  (cytosol)

Genes: FSU_RS00300, FSU_RS01400, FSU_RS01605, FSU_RS11490, FSU_RS00290, FSU_RS05005, FSU_RS00305, FSU_RS03460, FSU_RS12065, FSU_RS00255, FSU_RS02815, FSU_RS05175, FSU_RS14015